Pathway: Nucleotide metabolism - Zea mays (maize)
KEGG pathway zma01232
Organism: Zea mays (maize) (Eukaryotes > Plants > Monocots > Grass family)
Projected from a reference pathway through KEGG orthologs, so not all of it need apply to this organism.
Class: Pathway map

Deoxyribonucleotide biosynthesis, ADP/GDP/CDP/UDP => dATP/dGTP/dCTP/dUTP (module M00053, complete in this genome)
1) ADP => dADP. dADP + Thioredoxin disulfide + H2O <=> Thioredoxin + ADP (R02017, EC 1.17.4.1). Catalysed by ribonucleoside-diphosphate reductase subunit M1: 100502278, 110017794; ribonucleoside-diphosphate reductase subunit M2: 100192012, 100193273, 100284475.
2) dADP <=> dATP. ATP + dADP <=> ADP + dATP (R01137, EC 2.7.4.6). Catalysed by nucleoside-diphosphate kinase: 100217209, 100283650, 100283790, 100283855, 100381602.
3) New starting compound: GDP => dGDP. dGDP + Thioredoxin disulfide + H2O <=> GDP + Thioredoxin (R02019, EC 1.17.4.1). Catalysed by ribonucleoside-diphosphate reductase subunit M1: 100502278, 110017794; ribonucleoside-diphosphate reductase subunit M2: 100192012, 100193273, 100284475.
4) dGDP <=> dGTP. ATP + dGDP <=> ADP + dGTP (R01857, EC 2.7.4.6). Catalysed by nucleoside-diphosphate kinase: 100217209, 100283650, 100283790, 100283855, 100381602.
5) New starting compound: CDP => dCDP. dCDP + Thioredoxin disulfide + H2O <=> Thioredoxin + CDP (R02024, EC 1.17.4.1). Catalysed by ribonucleoside-diphosphate reductase subunit M1: 100502278, 110017794; ribonucleoside-diphosphate reductase subunit M2: 100192012, 100193273, 100284475.
6) dCDP <=> dCTP. ATP + dCDP <=> ADP + dCTP (R02326, EC 2.7.4.6). Catalysed by nucleoside-diphosphate kinase: 100217209, 100283650, 100283790, 100283855, 100381602.
7) New starting compound: UDP <=> dUDP. dUDP + Thioredoxin disulfide + H2O <=> Thioredoxin + UDP (R02018, EC 1.17.4.1). Catalysed by ribonucleoside-diphosphate reductase subunit M1: 100502278, 110017794; ribonucleoside-diphosphate reductase subunit M2: 100192012, 100193273, 100284475.
8) dUDP <=> dUTP. ATP + dUDP <=> ADP + dUTP (R02331, EC 2.7.4.6). Catalysed by nucleoside-diphosphate kinase: 100217209, 100283650, 100283790, 100283855, 100381602.

Guanine ribonucleotide biosynthesis, IMP => GDP,GTP (module M00050, complete in this genome)
1) IMP => Xanthosine 5'-phosphate. IMP + NAD+ + H2O <=> Xanthosine 5'-phosphate + NADH + H+ (R01130, EC 1.1.1.205). Catalysed by IMP dehydrogenase: 100501392, 103644011.
2) Xanthosine 5'-phosphate => GMP. ATP + Xanthosine 5'-phosphate + Ammonia <=> AMP + Diphosphate + GMP (R01230, EC 6.3.5.2). Catalysed by GMP synthase (glutamine-hydrolysing): 100383569. Alternatively: ATP + Xanthosine 5'-phosphate + L-Glutamine + H2O <=> AMP + Diphosphate + GMP + L-Glutamate (R01231, EC 6.3.5.2). Catalysed by GMP synthase (glutamine-hydrolysing): 100383569.
3) GMP <=> GDP. ATP + GMP <=> ADP + GDP (R00332, EC 2.7.4.8). Catalysed by guanylate kinase: 100283207, 100284281.
4) GDP <=> GTP. ATP + GDP <=> ADP + GTP (R00330, EC 2.7.4.6). Catalysed by nucleoside-diphosphate kinase: 100217209, 100283650, 100283790, 100283855, 100381602.

Pyrimidine ribonucleotide biosynthesis, UMP => UDP/UTP,CDP/CTP (module M00052, complete in this genome)
1) UMP <=> UDP. ATP + UMP <=> ADP + UDP (R00158, EC 2.7.4.14, 2.7.4.22). Catalysed by uridylate kinase: 100217180, 100282859; UMP-CMP kinase: 100193828, 100281735, 100282335, 100283047.
2) UDP <=> UTP. ATP + UDP <=> ADP + UTP (R00156, EC 2.7.4.6). Catalysed by nucleoside-diphosphate kinase: 100217209, 100283650, 100283790, 100283855, 100381602.
3) UTP => CTP. ATP + UTP + Ammonia <=> ADP + Orthophosphate + CTP (R00571, EC 6.3.4.2). Catalysed by CTP synthase: 100193891, 100194241, 100280500, 100281709, 100285653, 100382896, 103651612. Alternatively: ATP + UTP + L-Glutamine + H2O <=> ADP + Orthophosphate + CTP + L-Glutamate (R00573, EC 6.3.4.2). Catalysed by CTP synthase: 100193891, 100194241, 100280500, 100281709, 100285653, 100382896, 103651612.
4) CTP <=> CDP. ATP + CDP <=> ADP + CTP (R00570, EC 2.7.4.6). Catalysed by nucleoside-diphosphate kinase: 100217209, 100283650, 100283790, 100283855, 100381602.

Adenine ribonucleotide biosynthesis, IMP => ADP,ATP (module M00049, complete in this genome)
1) IMP => N6-(1,2-Dicarboxyethyl)-AMP. GTP + IMP + L-Aspartate <=> GDP + Orthophosphate + N6-(1,2-Dicarboxyethyl)-AMP (R01135, EC 6.3.4.4). Catalysed by adenylosuccinate synthase: 100193051, 542334.
2) N6-(1,2-Dicarboxyethyl)-AMP => AMP. N6-(1,2-Dicarboxyethyl)-AMP <=> Fumarate + AMP (R01083, EC 4.3.2.2). Catalysed by adenylosuccinate lyase: 100193777, 100217081.
3) AMP <=> ADP. ATP + AMP <=> 2 ADP (R00127, EC 2.7.4.3). Catalysed by adenylate kinase: 100194305, 100280768, 100281242, 100282668, 100283341, 100382527, 100384174, 100502254, 103627078, 103645778, 103645780, 103645782, 103649314, 103650626; adenylate kinase: 103632249.
4) ADP <=> ATP. ATP + NDP <=> ADP + Nucleoside triphosphate (R00331, EC 2.7.4.6). Catalysed by nucleoside-diphosphate kinase: 100217209, 100283650, 100283790, 100283855, 100381602.

Pyrimidine deoxyribonucleotide biosynthesis, UDP => dTTP (module M00938, partly present)
1) UDP <=> dUDP. Reaction R02018 (100502278, 110017794, 100192012, 100193273, 100284475), as in step 7 of module M00053.
2) dUDP <=> dUTP. Reaction R02331 (100217209, 100283650, 100283790, 100283855, 100381602), as in step 8 of module M00053.
3) dUTP => dUMP. Reaction R02100. No gene is listed for this step.
4) dUMP => dTMP. dUMP + 5,10-Methylenetetrahydrofolate <=> Dihydrofolate + dTMP (R02101, EC 2.1.1.45). Catalysed by dihydrofolate reductase / thymidylate synthase: 100286018, 103644908, 103653497, 541707.
5) dTMP => dTDP. ATP + dTMP <=> ADP + dTDP (R02094, EC 2.7.4.9). Catalysed by dTMP kinase: 100283933, 103647875.
6) dTDP <=> dTTP. ATP + dTDP <=> ADP + dTTP (R02093, EC 2.7.4.6). Catalysed by nucleoside-diphosphate kinase: 100217209, 100283650, 100283790, 100283855, 100381602.

Adenine ribonucleotide degradation, AMP => Urate (module M00958, partly present)
1) AMP => IMP. AMP + H2O <=> IMP + Ammonia (R00181, EC 3.5.4.6). Catalysed by AMP deaminase: 100275036, 100382006.
2) IMP => Inosine. IMP + H2O <=> Inosine + Orthophosphate (R01126, EC 3.1.3.5). Catalysed by 5'/3'-nucleotidase: 100280755, 100284704, 103632103.
3) From the substrate of step 1: AMP => Adenosine. AMP + H2O <=> Adenosine + Orthophosphate (R00183, EC 3.1.3.5). Catalysed by 5'/3'-nucleotidase: 100280755, 100284704, 103632103.
4) Adenosine => Inosine. Reaction R01560. No gene is listed for this step.
5) Inosine <=> Hypoxanthine. Reaction R01863. No gene is listed for this step.
6) Hypoxanthine => Xanthine. Hypoxanthine + NAD+ + H2O <=> Xanthine + NADH + H+ (R01768, EC 1.17.1.4). Catalysed by xanthine dehydrogenase/oxidase: 100384368. Alternatively: Hypoxanthine + Oxygen + H2O <=> Xanthine + Hydrogen peroxide (R01769, EC 1.17.3.2). Catalysed by xanthine dehydrogenase/oxidase: 100384368.
7) Xanthine => Urate. Xanthine + NAD+ + H2O <=> Urate + NADH + H+ (R02103, EC 1.17.1.4). Catalysed by xanthine dehydrogenase/oxidase: 100384368. Alternatively: Xanthine + H2O + Oxygen <=> Urate + Hydrogen peroxide (R02107, EC 1.17.3.2). Catalysed by xanthine dehydrogenase/oxidase: 100384368.

Further reactions
- GMP => Guanosine. GMP + H2O <=> Guanosine + Orthophosphate (R01227, EC 3.1.3.5). Catalysed by 5'/3'-nucleotidase: 100280755, 100284704, 103632103.
- ADP => AMP. ADP + H2O <=> AMP + Orthophosphate (R00122, EC 3.6.1.5). Catalysed by apyrase: 100273224, 100273583, 100281594; apyrase: 100272244, 100381419, 103634608, 103647945, 103647994, 103654305.
- Adenine <=> AMP. AMP + Diphosphate <=> Adenine + 5-Phospho-alpha-D-ribose 1-diphosphate (R00190, EC 2.4.2.7). Catalysed by adenine phosphoribosyltransferase: 100275070, 100282568, 100283282, 100285146, 542148.
- Hypoxanthine => IMP. IMP + Diphosphate <=> Hypoxanthine + 5-Phospho-alpha-D-ribose 1-diphosphate (R01132, EC 2.4.2.8). Catalysed by hypoxanthine phosphoribosyltransferase: 100281175.
- GDP => GMP. GDP + H2O <=> GMP + Orthophosphate (R00328, EC 3.6.1.5). Catalysed by apyrase: 100273224, 100273583, 100281594; apyrase: 100272244, 100381419, 103634608, 103647945, 103647994, 103654305.
- dGMP => Deoxyguanosine. dGMP + H2O <=> Deoxyguanosine + Orthophosphate (R01968, EC 3.1.3.5, 3.1.3.89). Catalysed by 5'/3'-nucleotidase: 100280755, 100284704, 103632103; 5'-deoxynucleotidase: 100281836, 100284692.
- Guanine => GMP. GMP + Diphosphate <=> Guanine + 5-Phospho-alpha-D-ribose 1-diphosphate (R01229, EC 2.4.2.8). Catalysed by hypoxanthine phosphoribosyltransferase: 100281175.
- dGMP <=> dGDP. ATP + dGMP <=> ADP + dGDP (R02090, EC 2.7.4.8). Catalysed by guanylate kinase: 100283207, 100284281.
- CDP => CMP. CDP + H2O <=> CMP + Orthophosphate (R00514, EC 3.6.1.5). Catalysed by apyrase: 100273224, 100273583, 100281594; apyrase: 100272244, 100381419, 103634608, 103647945, 103647994, 103654305.
- Uracil => UMP. UMP + Diphosphate <=> Uracil + 5-Phospho-alpha-D-ribose 1-diphosphate (R00966, EC 2.4.2.9). Catalysed by uracil phosphoribosyltransferase: 100284489, 100286008, 103627156.
- UMP => Uridine. UMP + H2O <=> Uridine + Orthophosphate (R00963, EC 3.1.3.5). Catalysed by 5'/3'-nucleotidase: 100280755, 100284704, 103632103.
- Uridine => UMP. ATP + Uridine <=> ADP + UMP (R00964, EC 2.7.1.48). Catalysed by uridine kinase: 100191860, 100282453, 103626500, 103627622, 103655002.
- Uridine => UMP. GTP + Uridine <=> GDP + UMP (R00968, EC 2.7.1.48). Catalysed by uridine kinase: 100191860, 100282453, 103626500, 103627622, 103655002.
- Uridine => Uracil. Uridine + H2O <=> Uracil + D-Ribose (R01080, EC 3.2.2.3). Catalysed by uridine nucleosidase: 100193643, 100274097, 100282231, 100284073, 542168.
- CMP => Cytidine. CMP + H2O <=> Cytidine + Orthophosphate (R00511, EC 3.1.3.5, 3.1.3.91). Catalysed by 5'/3'-nucleotidase: 100280755, 100284704, 103632103; 7-methylguanosine nucleotidase: 100284093.
- Cytidine => CMP. ATP + Cytidine <=> ADP + CMP (R00513, EC 2.7.1.48). Catalysed by uridine kinase: 100191860, 100282453, 103626500, 103627622, 103655002.
- CMP <=> CDP. ATP + CMP <=> ADP + CDP (R00512, EC 2.7.4.14). Catalysed by UMP-CMP kinase: 100193828, 100281735, 100282335, 100283047.
- Cytidine => CMP. GTP + Cytidine <=> GDP + CMP (R00517, EC 2.7.1.48). Catalysed by uridine kinase: 100191860, 100282453, 103626500, 103627622, 103655002.
- Cytidine => Uridine. Cytidine + H2O <=> Uridine + Ammonia (R01878, EC 3.5.4.5). Catalysed by cytidine deaminase: 100283606, 100285801.
- dCTP => dCMP. dCTP + H2O <=> dCMP + Diphosphate (R01668, EC 3.6.1.12). Catalysed by dCTP diphosphatase: 100281061, 100282064, 103646230.
- dCMP => dUMP. dCMP + H2O <=> dUMP + Ammonia (R01663, EC 3.5.4.12). Catalysed by dCMP deaminase: 100285892.
- dUMP => dUDP. ATP + dUMP <=> ADP + dUDP (R02098, EC 2.7.4.9). Catalysed by dTMP kinase: 100283933, 103647875.
- dUMP => Deoxyuridine. dUMP + H2O <=> Deoxyuridine + Orthophosphate (R02102, EC 3.1.3.5, 3.1.3.89). Catalysed by 5'/3'-nucleotidase: 100280755, 100284704, 103632103; 5'-deoxynucleotidase: 100281836, 100284692.
- Deoxyuridine => dUMP. ATP + Deoxyuridine <=> ADP + dUMP (R02099, EC 2.7.1.21). Catalysed by thymidine kinase: 100144301.
- dCMP => Deoxycytidine. dCMP + H2O <=> Deoxycytidine + Orthophosphate (R01664, EC 3.1.3.5, 3.1.3.89). Catalysed by 5'/3'-nucleotidase: 100280755, 100284704, 103632103; 5'-deoxynucleotidase: 100281836, 100284692.
- dCMP <=> dCDP. ATP + dCMP <=> ADP + dCDP (R01665, EC 2.7.4.14). Catalysed by UMP-CMP kinase: 100193828, 100281735, 100282335, 100283047.
- Deoxycytidine => Deoxyuridine. Deoxycytidine + H2O <=> Deoxyuridine + Ammonia (R02485, EC 3.5.4.5). Catalysed by cytidine deaminase: 100283606, 100285801.
- dTMP => Thymidine. dTMP + H2O <=> Thymidine + Orthophosphate (R01569, EC 3.1.3.5, 3.1.3.89). Catalysed by 5'/3'-nucleotidase: 100280755, 100284704, 103632103; 5'-deoxynucleotidase: 100281836, 100284692.
- Thymidine => dTMP. ATP + Thymidine <=> ADP + dTMP (R01567, EC 2.7.1.21). Catalysed by thymidine kinase: 100144301.
- dTDP => dTMP. dTDP + H2O <=> dTMP + Orthophosphate (R02092, EC 3.6.1.5). Catalysed by apyrase: 100273224, 100273583, 100281594; apyrase: 100272244, 100381419, 103634608, 103647945, 103647994, 103654305.
- dTTP => dTDP. dTTP + H2O <=> dTDP + Orthophosphate (R02095, EC 3.6.1.5). Catalysed by apyrase: 100273224, 100273583, 100281594; apyrase: 100272244, 100381419, 103634608, 103647945, 103647994, 103654305.
- dTTP => dTMP. dTTP + H2O <=> dTMP + Diphosphate (R11323, EC 3.6.1.9). Catalysed by ectonucleotide pyrophosphatase/phosphodiesterase family member 1/3: 100280465.
- Adenosine <=> AMP. ATP + Adenosine <=> ADP + AMP (R00185, EC 2.7.1.20). Catalysed by adenosine kinase: 103646212, 103653801, 541999.
- Xanthine => Xanthosine 5'-phosphate. Xanthosine 5'-phosphate + Diphosphate <=> Xanthine + 5-Phospho-alpha-D-ribose 1-diphosphate (R02142, EC 2.4.2.8). Catalysed by hypoxanthine phosphoribosyltransferase: 100281175.
- Xanthosine 5'-phosphate => Xanthosine. Xanthosine 5'-phosphate + H2O <=> Xanthosine + Orthophosphate (R02719, EC 3.1.3.5). Catalysed by 5'/3'-nucleotidase: 100280755, 100284704, 103632103.
- ATP => ADP. ATP + H2O <=> ADP + Orthophosphate (R00086, EC 3.6.1.5). Catalysed by apyrase: 100273224, 100273583, 100281594; apyrase: 100272244, 100381419, 103634608, 103647945, 103647994, 103654305.
- ATP => AMP. ATP + H2O <=> AMP + Diphosphate (R00087, EC 3.6.1.9). Catalysed by ectonucleotide pyrophosphatase/phosphodiesterase family member 1/3: 100280465.
- GTP => GDP. GTP + H2O <=> GDP + Orthophosphate (R00335, EC 3.6.1.5). Catalysed by apyrase: 100273224, 100273583, 100281594; apyrase: 100272244, 100381419, 103634608, 103647945, 103647994, 103654305.
- GTP => GMP. GTP + H2O <=> GMP + Diphosphate (R00426, EC 3.6.1.9). Catalysed by ectonucleotide pyrophosphatase/phosphodiesterase family member 1/3: 100280465.
- UTP => UDP. UTP + H2O <=> UDP + Orthophosphate (R00159, EC 3.6.1.5). Catalysed by apyrase: 100273224, 100273583, 100281594; apyrase: 100272244, 100381419, 103634608, 103647945, 103647994, 103654305.
- UTP => UMP. UTP + H2O <=> UMP + Diphosphate (R00662, EC 3.6.1.9). Catalysed by ectonucleotide pyrophosphatase/phosphodiesterase family member 1/3: 100280465.
- CTP => CMP. CTP + H2O <=> CMP + Diphosphate (R00515, EC 3.6.1.9). Catalysed by ectonucleotide pyrophosphatase/phosphodiesterase family member 1/3: 100280465.
- CTP => CDP. CTP + H2O <=> CDP + Orthophosphate (R00569, EC 3.6.1.5). Catalysed by apyrase: 100273224, 100273583, 100281594; apyrase: 100272244, 100381419, 103634608, 103647945, 103647994, 103654305.
- XTP => Xanthosine 5'-phosphate. XTP + H2O <=> Xanthosine 5'-phosphate + Diphosphate (R02720, EC 3.6.1.66). Catalysed by XTP/dITP diphosphohydrolase: 100283993, 103642814, 103655317, 118476241.
- dIDP <=> dITP. ATP + dIDP <=> ADP + dITP (R03530, EC 2.7.4.6). Catalysed by nucleoside-diphosphate kinase: 100217209, 100283650, 100283790, 100283855, 100381602.
- dITP => 2'-Deoxyinosine 5'-phosphate. dITP + H2O <=> 2'-Deoxyinosine 5'-phosphate + Diphosphate (R03531, EC 3.6.1.66). Catalysed by XTP/dITP diphosphohydrolase: 100283993, 103642814, 103655317, 118476241.
- 2'-Deoxyinosine 5'-phosphate => Deoxyinosine. 2'-Deoxyinosine 5'-phosphate + H2O <=> Deoxyinosine + Orthophosphate (R12958, EC 3.1.3.5, 3.1.3.89). Catalysed by 5'/3'-nucleotidase: 100280755, 100284704, 103632103; 5'-deoxynucleotidase: 100281836, 100284692.
- ITP => IDP. ITP + H2O <=> IDP + Orthophosphate (R00719, EC 3.6.1.5). Catalysed by apyrase: 100273224, 100273583, 100281594; apyrase: 100272244, 100381419, 103634608, 103647945, 103647994, 103654305.
- IDP <=> ITP. ATP + IDP <=> ADP + ITP (R00722, EC 2.7.4.6). Catalysed by nucleoside-diphosphate kinase: 100217209, 100283650, 100283790, 100283855, 100381602.
- IDP => IMP. IDP + H2O <=> IMP + Orthophosphate (R00961, EC 3.6.1.5). Catalysed by apyrase: 100273224, 100273583, 100281594; apyrase: 100272244, 100381419, 103634608, 103647945, 103647994, 103654305.
- dAMP <=> dADP. ATP + dAMP <=> ADP + dADP (R01547, EC 2.7.4.3). Catalysed by adenylate kinase: 100194305, 100280768, 100281242, 100282668, 100283341, 100382527, 100384174, 100502254, 103627078, 103645778, 103645780, 103645782, 103649314, 103650626; adenylate kinase: 103632249.
- dAMP => Deoxyadenosine. dAMP + H2O <=> Deoxyadenosine + Orthophosphate (R02088, EC 3.1.3.5, 3.1.3.89). Catalysed by 5'/3'-nucleotidase: 100280755, 100284704, 103632103; 5'-deoxynucleotidase: 100281836, 100284692.

Modules complete in this genome
- Adenine ribonucleotide biosynthesis, IMP => ADP,ATP (M00049)
- Guanine ribonucleotide biosynthesis, IMP => GDP,GTP (M00050)
- Pyrimidine ribonucleotide biosynthesis, UMP => UDP/UTP,CDP/CTP (M00052)
- Deoxyribonucleotide biosynthesis, ADP/GDP/CDP/UDP => dATP/dGTP/dCTP/dUTP (M00053)
